bsubtilis (hollowjellyfish0405/GEM-Analysis-gapseq-AlphaGEM-Zebrafish): NAD de novo biosynthesis III
Organism: an organism or community that the file does not name
5 reactions and 4 genes.

reaction | equation | compartment | EC | gene rule | PMID
rxn00105_c0: ATP:nicotinamide-nucleotide adenylyltransferase | ATP + Nicotinamide ribonucleotide <=> PPi + NAD | cytosol | 2.7.7.18 | sp_P54455_P54455 | -
rxn02988_c0: glycerone phosphate:iminosuccinate alkyltransferase (cyclizing) | Iminoaspartate + Glycerone-phosphate => 2 H2O + Phosphate + Quinolinate | cytosol | 2.5.1.72 | sp_Q9KWZ1_Q9KWZ1 | -
rxn02402_c0: Nicotinate-nucleotide:pyrophosphate phosphoribosyltransferase (carboxylating) | H+ + PRPP + Quinolinate => PPi + CO2 + Nicotinate ribonucleotide | cytosol | 2.4.2.19 | sp_P39666_P39666 | -
rxn02155_c0: ATP:nicotinamide-nucleotide adenylyltransferase | ATP + Nicotinate ribonucleotide <=> PPi + Deamido-NAD | cytosol | 2.7.7.18 | sp_P54455_P54455 | -
rxn00138_c0: deamido-NAD+:ammonia ligase (AMP-forming) | NH3 + ATP + Deamido-NAD => PPi + 2 H+ + AMP + NAD | cytosol | 6.3.1.5 | sp_P08164_P08164 | -